Nostoc-punctiforme (paromita98/RECONSTRUCTION-OF-GENOME-SCALE-METABOLIC-MODEL): stellatic acid biosynthesis
Organism: Nostoc punctiforme
3 reactions and 1 gene.

reaction | equation | compartment | EC | gene rule | PMID
rxn01213_c0: Dimethylallyl-diphosphate:isopentenyl-diphosphate | Isopentenyldiphosphate + DMAPP <=> PPi + H+ + Geranyldiphosphate | cytosol | 2.5.1.1 | NC_010628_1_4754448_4755485 | -
rxn01466_c0: Geranyl-diphosphate:isopentenyl-diphosphate geranyltrans-transferase | Isopentenyldiphosphate + Geranyldiphosphate => PPi + H+ + Farnesyldiphosphate | cytosol | 2.5.1.10 | - | -
rxn01486_c0: trans,trans-Farnesyl-diphosphate:isopentenyl-diphosphate farnesyltranstransferase | Farnesyldiphosphate + Isopentenyldiphosphate => PPi + H+ + Geranylgeranyl diphosphate | cytosol | 2.5.1.29 | - | -